One subsystem of Path2Models BMID000000142111, a genome-scale metabolic model of Mycoplasma hyopneumoniae (strain 168): 8 reactions and 5 genes.
The model assigns no subsystems; reactions are grouped by the KEGG pathway of their KEGG reaction, so a group may be only a fragment of its pathway. Arrows are two-way because the pipeline did not curate directions.

- ATP + propionate ⇌ propanoyl phosphate + ADP in the intracellular. ATP:propanoate phosphotransferase (EC 2.7.2.1, 2.7.2.15), encoded by MHP168_515.
- CoA + propanoyl phosphate ⇌ propionyl-CoA(4-) + phosphate in the intracellular. propanoyl-CoA:phosphate propanoyltransferase (EC 2.3.1.8, 2.3.1.n10), encoded by MHP168_516.
- CoA + NAD(+) + (S)-methylmalonate semialdehyde ⇌ NADH(2-) + CO(2) + propionyl-CoA(4-) in the intracellular. (S)-Methylmalonate semialdehyde:NAD+ oxidoreductase (CoA-propanoylating) (EC 1.2.1.27), encoded by MHP168_244.
- CoA + 3-oxopropanoate + NAD(+) ⇌ NADH(2-) + CO(2) + acetyl-CoA(4-) in the intracellular. 3-Oxopropanoate:NAD+ oxidoreductase (decarboxylating, CoA-acetylating) (EC 1.2.1.-, 1.2.1.18, 1.2.1.27), encoded by MHP168_244.
- CO(2) + acetyl-CoA(4-) + NADPH ⇌ CoA + 3-oxopropanoate + NADP(+) in the intracellular. 3-Oxopropanoate:NADP+ oxidoreductase (decarboxylating, CoA-acetylating) (EC 1.2.1.-, 1.2.1.18), encoded by MHP168_244.
- H(+) + malonyl-CoA(5-) + NADPH ⇌ CoA + 3-oxopropanoate + NADP(+) in the intracellular. 3-oxopropanoate:NADP+ oxidoreductase (CoA-malonylating) (EC 1.2.1.-, 1.2.1.18, 1.2.1.75), encoded by MHP168_244.
- H(+) + NADH(2-) + (R)-methylmalonyl-CoA(5-) ⇌ CoA + NAD(+) + (S)-methylmalonate semialdehyde in the intracellular. 3-Oxopropanoate:NAD+ oxidoreductase (decarboxylating, CoA-acetylating) (EC 1.2.1.18), encoded by MHP168_244.
- H(+) + NADH(2-) + 2-oxobutanoate ⇌ 2-hydroxybutyrate + NAD(+) in the intracellular. 2-Hydroxybutyrate:NAD+ oxidoreductase (EC 1.1.1.27), encoded by MHP168_167 or MHP168_481.

Subsystem: Propanoate metabolism